filtered-Reactions.tbl (DriesClose/Validation-PaRMMoSaHN): partial TCA cycle (obligate autotrophs)
Organism: an organism or community that the file does not name
22 reactions and 7 genes.

1. acetyl-CoA:oxaloacetate C-acetyltransferase (thioester-hydrolysing), EC 2.3.3.3, 2.3.3.16, 2.3.3.1, 4.1.3.7
   H2O + Acetyl-CoA + Oxaloacetate => H+ + CoA + Citrate  (cytosol)
   Genes: MAHDIM_06865

2. citrate hydroxymutase, EC 4.2.1.3, 4.2.1.4
   Citrate <=> Isocitrate  (cytosol)
   Genes: MAHDIM_03775

3. Isocitrate:NADP+ oxidoreductase (decarboxylating), EC 1.1.1.42
   NADP + Isocitrate => CO2 + 2-Oxoglutarate + NADPH  (cytosol)
   Genes: MAHDIM_03780

4. Isocitrate:NADP+ oxidoreductase (decarboxylating), EC 1.1.1.42
   NADP + Isocitrate <=> H+ + NADPH + Oxalosuccinate  (cytosol)
   Genes: MAHDIM_03780

5. oxalosuccinate carboxy-lyase (2-oxoglutarate-forming), EC 1.1.1.42
   H+ + Oxalosuccinate => CO2 + 2-Oxoglutarate  (cytosol)
   Genes: MAHDIM_03780

6. Isocitrate:NADP+ oxidoreductase, EC 1.1.1.42
   NADP + D-threo-Isocitric acid <=> H+ + NADPH + Oxalosuccinate  (cytosol)
   Genes: MAHDIM_03780

7. Isocitrate:NADP+ oxidoreductase, EC 1.1.1.42
   NADP + D-erythro-Isocitric acid <=> H+ + NADPH + Oxalosuccinate  (cytosol)
   Genes: MAHDIM_03780

8. isocitrate hydro-lyase (cis-aconitate-forming), EC 4.2.1.3, 4.2.1.4
   Isocitrate <=> H2O + cis-Aconitate  (cytosol)
   Genes: MAHDIM_03775

9. citrate hydro-lyase (cis-aconitate-forming), EC 4.2.1.3, 4.2.1.4
   Citrate <=> H2O + cis-Aconitate  (cytosol)
   Genes: MAHDIM_03775

10. isocitrate hydro-lyase (cis-aconitate-forming), EC 4.2.1.3, 4.2.1.4
   D-threo-Isocitric acid <=> H2O + cis-Aconitate  (cytosol)
   Genes: MAHDIM_03775

11. isocitrate hydro-lyase (cis-aconitate-forming), EC 4.2.1.3, 4.2.1.4
   D-erythro-Isocitric acid <=> H2O + cis-Aconitate  (cytosol)
   Genes: MAHDIM_03775

12. citrate hydroxymutase, EC 4.2.1.3, 4.2.1.4
   Citrate <=> D-threo-Isocitric acid  (cytosol)
   Genes: MAHDIM_03775

13. Isocitrate:NADP+ oxidoreductase (decarboxylating), EC 1.1.1.42
   NADP + D-threo-Isocitric acid => CO2 + 2-Oxoglutarate + NADPH  (cytosol)
   Genes: MAHDIM_03780

14. citrate hydroxymutase, EC 4.2.1.3, 4.2.1.4
   Citrate <=> D-erythro-Isocitric acid  (cytosol)
   Genes: MAHDIM_03775

15. Isocitrate:NADP+ oxidoreductase (decarboxylating), EC 1.1.1.42
   NADP + D-erythro-Isocitric acid => CO2 + 2-Oxoglutarate + NADPH  (cytosol)
   Genes: MAHDIM_03780

16. (S)-malate hydro-lyase (fumarate-forming), EC 4.2.1.2
   L-Malate <=> H2O + Fumarate  (cytosol)

17. fumarate reductase, EC 1.3.5.1
   Fumarate + Menaquinol 8 => Succinate + Menaquinone 8  (cytosol)
   Genes: (MAHDIM_02485 or MAHDIM_07070 or MAHDIM_07075) and MAHDIM_06420

18. fumarate reductase complex (i.e. FRD, involved in anaerobic respiration, repressed in aerobic respiration), EC 1.3.5.1
   Succinate + Ubiquinone-8 => Fumarate + Ubiquinol-8  (cytosol)

19. fumarate reductase, EC 1.3.5.1
   Fumarate + 2-Demethylmenaquinol 8 => Succinate + 2-Demethylmenaquinone 8  (cytosol)
   Genes: (MAHDIM_02485 or MAHDIM_07070 or MAHDIM_07075) and MAHDIM_06420

20. Succinic dehydrogenase, EC 1.3.5.1
   Succinate + Ubiquinone-6 => Fumarate + Ubiquinol-6  (cytosol)

21. succinate dehydrogenase (menaquinol 7:0 proton), EC 1.3.5.1
   Fumarate [cytosol] + mql7 [extracellular space] <=> Succinate [cytosol] + Menaquinone 7 [extracellular space]
   Genes: (MAHDIM_02485 or MAHDIM_07070 or MAHDIM_07075) and MAHDIM_06420

22. succinate dehydrogenase (methylmenaquinol 7: 0proton), EC 1.3.5.1
   Fumarate [cytosol] + methymenaquinol 7 [extracellular space] => Succinate [cytosol] + methylmenaquinone 7 [extracellular space]
   Genes: (MAHDIM_02485 or MAHDIM_07070 or MAHDIM_07075) and MAHDIM_06420